Pathway: Fatty acid metabolism - Thauera aromatica
KEGG pathway tak01212
Organism: Thauera aromatica (Prokaryotes > Bacteria > Betaproteobacteria > Thauera)
Derived from the reference map by orthology, which does not show that the pathway is active here.
Only part of this genome's gene assignments is listed here.
Class: Pathway map

## beta-Oxidation (module M00087, complete in this genome)
1. Palmitoyl-CoA => trans-Hexadec-2-enoyl-CoA. Palmitoyl-CoA + FAD <=> trans-Hexadec-2-enoyl-CoA + FADH2 (R01279, EC 1.3.8.7). Catalysed by acyl-CoA dehydrogenase: Tharo_2941.
2. trans-Hexadec-2-enoyl-CoA <=> (S)-3-Hydroxyhexadecanoyl-CoA. (S)-3-Hydroxyhexadecanoyl-CoA <=> trans-Hexadec-2-enoyl-CoA + H2O (R04738, EC 4.2.1.17). Catalysed by enoyl-CoA hydratase: Tharo_0611, Tharo_1871.
3. (S)-3-Hydroxyhexadecanoyl-CoA <=> 3-Oxopalmitoyl-CoA. (S)-3-Hydroxyhexadecanoyl-CoA + NAD+ <=> 3-Oxopalmitoyl-CoA + NADH + H+ (R04737, EC 1.1.1.35). Catalysed by 3-hydroxyacyl-CoA dehydrogenase: Tharo_0796.
4. 3-Oxopalmitoyl-CoA <=> Tetradecanoyl-CoA + Acetyl-CoA. Tetradecanoyl-CoA + Acetyl-CoA <=> CoA + 3-Oxopalmitoyl-CoA (R03991, EC 2.3.1.16). Catalysed by acetyl-CoA acyltransferase: Tharo_0797, Tharo_2541.
5. Tetradecanoyl-CoA => trans-Tetradec-2-enoyl-CoA. Tetradecanoyl-CoA + FAD <=> trans-Tetradec-2-enoyl-CoA + FADH2 (R03990, EC 1.3.8.7). Catalysed by acyl-CoA dehydrogenase: Tharo_2941.
6. trans-Tetradec-2-enoyl-CoA <=> (S)-3-Hydroxytetradecanoyl-CoA. (S)-3-Hydroxytetradecanoyl-CoA <=> trans-Tetradec-2-enoyl-CoA + H2O (R04740, EC 4.2.1.17). Catalysed by enoyl-CoA hydratase: Tharo_0611, Tharo_1871.
7. (S)-3-Hydroxytetradecanoyl-CoA <=> 3-Oxotetradecanoyl-CoA. (S)-3-Hydroxytetradecanoyl-CoA + NAD+ <=> 3-Oxotetradecanoyl-CoA + NADH (R04739, EC 1.1.1.35). Catalysed by 3-hydroxyacyl-CoA dehydrogenase: Tharo_0796.
8. 3-Oxotetradecanoyl-CoA <=> Lauroyl-CoA + Acetyl-CoA. Lauroyl-CoA + Acetyl-CoA <=> CoA + 3-Oxotetradecanoyl-CoA (R03858, EC 2.3.1.16). Catalysed by acetyl-CoA acyltransferase: Tharo_0797, Tharo_2541.
9. Lauroyl-CoA => 2-trans-Dodecenoyl-CoA. Lauroyl-CoA + FAD <=> 2-trans-Dodecenoyl-CoA + FADH2 (R03857, EC 1.3.8.7). Catalysed by acyl-CoA dehydrogenase: Tharo_2941.
10. 2-trans-Dodecenoyl-CoA <=> (S)-3-Hydroxydodecanoyl-CoA. (S)-3-Hydroxydodecanoyl-CoA <=> 2-trans-Dodecenoyl-CoA + H2O (R04170, EC 4.2.1.17). Catalysed by enoyl-CoA hydratase: Tharo_0611, Tharo_1871.
11. (S)-3-Hydroxydodecanoyl-CoA <=> 3-Oxododecanoyl-CoA. (S)-3-Hydroxydodecanoyl-CoA + NAD+ <=> 3-Oxododecanoyl-CoA + NADH + H+ (R04741, EC 1.1.1.35). Catalysed by 3-hydroxyacyl-CoA dehydrogenase: Tharo_0796.
12. 3-Oxododecanoyl-CoA <=> Decanoyl-CoA + Acetyl-CoA. Decanoyl-CoA + Acetyl-CoA <=> CoA + 3-Oxododecanoyl-CoA (R04742, EC 2.3.1.16). Catalysed by acetyl-CoA acyltransferase: Tharo_0797, Tharo_2541.
13. Decanoyl-CoA => trans-Dec-2-enoyl-CoA. Decanoyl-CoA + FAD <=> trans-Dec-2-enoyl-CoA + FADH2 (R04754, EC 1.3.8.7). Catalysed by acyl-CoA dehydrogenase: Tharo_2941.
14. trans-Dec-2-enoyl-CoA <=> (S)-Hydroxydecanoyl-CoA. (S)-Hydroxydecanoyl-CoA <=> trans-Dec-2-enoyl-CoA + H2O (R04744, EC 4.2.1.17). Catalysed by enoyl-CoA hydratase: Tharo_0611, Tharo_1871.
15. (S)-Hydroxydecanoyl-CoA <=> 3-Oxodecanoyl-CoA. (S)-Hydroxydecanoyl-CoA + NAD+ <=> 3-Oxodecanoyl-CoA + NADH + H+ (R04743, EC 1.1.1.35). Catalysed by 3-hydroxyacyl-CoA dehydrogenase: Tharo_0796.
16. 3-Oxodecanoyl-CoA <=> Octanoyl-CoA + Acetyl-CoA. Octanoyl-CoA + Acetyl-CoA <=> CoA + 3-Oxodecanoyl-CoA (R03778, EC 2.3.1.16). Catalysed by acetyl-CoA acyltransferase: Tharo_0797, Tharo_2541.
17. Octanoyl-CoA => trans-Oct-2-enoyl-CoA. Octanoyl-CoA + FAD <=> trans-Oct-2-enoyl-CoA + FADH2 (R03777, EC 1.3.8.7). Catalysed by acyl-CoA dehydrogenase: Tharo_2941.
18. trans-Oct-2-enoyl-CoA <=> (S)-3-Hydroxyoctanoyl-CoA. (S)-3-Hydroxyoctanoyl-CoA <=> trans-Oct-2-enoyl-CoA + H2O (R04746, EC 4.2.1.17). Catalysed by enoyl-CoA hydratase: Tharo_0611, Tharo_1871.
19. (S)-3-Hydroxyoctanoyl-CoA <=> 3-Oxooctanoyl-CoA. (S)-3-Hydroxyoctanoyl-CoA + NAD+ <=> 3-Oxooctanoyl-CoA + NADH + H+ (R04745, EC 1.1.1.35). Catalysed by 3-hydroxyacyl-CoA dehydrogenase: Tharo_0796.
20. 3-Oxooctanoyl-CoA <=> Hexanoyl-CoA + Acetyl-CoA. Hexanoyl-CoA + Acetyl-CoA <=> CoA + 3-Oxooctanoyl-CoA (R04747, EC 2.3.1.16). Catalysed by acetyl-CoA acyltransferase: Tharo_0797, Tharo_2541.
21. Hexanoyl-CoA => trans-Hex-2-enoyl-CoA. Hexanoyl-CoA + FAD <=> trans-Hex-2-enoyl-CoA + FADH2 (R04751, EC 1.3.8.7). Catalysed by acyl-CoA dehydrogenase: Tharo_2941.
22. trans-Hex-2-enoyl-CoA <=> (S)-Hydroxyhexanoyl-CoA. (S)-Hydroxyhexanoyl-CoA <=> trans-Hex-2-enoyl-CoA + H2O (R04749, EC 4.2.1.17). Catalysed by enoyl-CoA hydratase: Tharo_0611, Tharo_1871.
23. (S)-Hydroxyhexanoyl-CoA <=> 3-Oxohexanoyl-CoA. (S)-Hydroxyhexanoyl-CoA + NAD+ <=> 3-Oxohexanoyl-CoA + NADH + H+ (R04748, EC 1.1.1.35). Catalysed by 3-hydroxyacyl-CoA dehydrogenase: Tharo_0796.
24. 3-Oxohexanoyl-CoA <=> Butanoyl-CoA + Acetyl-CoA. Acetyl-CoA + Butanoyl-CoA <=> CoA + 3-Oxohexanoyl-CoA (R01177, EC 2.3.1.16, 2.3.1.9). Catalysed by acetyl-CoA C-acetyltransferase: Tharo_1121, Tharo_1703, Tharo_2947; acetyl-CoA acyltransferase: Tharo_0797, Tharo_2541.
25. Butanoyl-CoA <=> Crotonoyl-CoA. Butanoyl-CoA + FAD <=> FADH2 + Crotonoyl-CoA (R01175, EC 1.3.8.7). Catalysed by acyl-CoA dehydrogenase: Tharo_2941.
26. Crotonoyl-CoA <=> (S)-3-Hydroxybutanoyl-CoA. (S)-3-Hydroxybutanoyl-CoA <=> Crotonoyl-CoA + H2O (R03026, EC 4.2.1.17). Catalysed by enoyl-CoA hydratase: Tharo_0611, Tharo_1871.
27. (S)-3-Hydroxybutanoyl-CoA <=> Acetoacetyl-CoA. (S)-3-Hydroxybutanoyl-CoA + NAD+ <=> Acetoacetyl-CoA + NADH + H+ (R01975, EC 1.1.1.35). Catalysed by 3-hydroxyacyl-CoA dehydrogenase: Tharo_0796.
28. Acetoacetyl-CoA <=> Acetyl-CoA. 2 Acetyl-CoA <=> CoA + Acetoacetyl-CoA (R00238, EC 2.3.1.16, 2.3.1.9). Catalysed by acetyl-CoA C-acetyltransferase: Tharo_1121, Tharo_1703, Tharo_2947; acetyl-CoA acyltransferase: Tharo_0797, Tharo_2541.

## Fatty acid biosynthesis, elongation (module M00083, complete in this genome)
1. Acetyl-[acyl-carrier protein] + Malonyl-[acyl-carrier protein] => Acetoacetyl-[acp]. Reaction R04355.
2. Acetoacetyl-[acp] => (3R)-3-Hydroxybutanoyl-[acyl-carrier protein]. (3R)-3-Hydroxybutanoyl-[acyl-carrier protein] + NADP+ <=> Acetoacetyl-[acp] + NADPH + H+ (R04533, EC 1.1.1.100). Catalysed by 3-oxoacyl-[acyl-carrier protein] reductase: Tharo_1312.
3. (3R)-3-Hydroxybutanoyl-[acyl-carrier protein] => But-2-enoyl-[acyl-carrier protein]. Reaction R04428.
4. But-2-enoyl-[acyl-carrier protein] => Butyryl-[acp]. Butyryl-[acp] + NAD+ <=> But-2-enoyl-[acyl-carrier protein] + NADH + H+ (R04429, EC 1.3.1.9). Catalysed by enoyl-[acyl-carrier protein] reductase I: Tharo_1719. Alternatively: Butyryl-[acp] + NADP+ <=> But-2-enoyl-[acyl-carrier protein] + NADPH + H+ (R04430, EC 1.3.1.10). Catalysed by enoyl-[acyl-carrier protein] reductase I: Tharo_1719.
5. Butyryl-[acp] + Malonyl-[acyl-carrier protein] => 3-Oxohexanoyl-[acp]. Reaction R04952.
6. 3-Oxohexanoyl-[acp] => (3R)-3-Hydroxyhexanoyl-[acyl-carrier protein]. (3R)-3-Hydroxyhexanoyl-[acyl-carrier protein] + NADP+ <=> 3-Oxohexanoyl-[acp] + NADPH + H+ (R04953, EC 1.1.1.100). Catalysed by 3-oxoacyl-[acyl-carrier protein] reductase: Tharo_1312.
7. (3R)-3-Hydroxyhexanoyl-[acyl-carrier protein] => trans-Hex-2-enoyl-[acp]. Reaction R04954.
8. trans-Hex-2-enoyl-[acp] => Hexanoyl-[acp]. Hexanoyl-[acp] + NAD+ <=> trans-Hex-2-enoyl-[acp] + NADH + H+ (R04955, EC 1.3.1.9). Catalysed by enoyl-[acyl-carrier protein] reductase I: Tharo_1719. Alternatively: Hexanoyl-[acp] + NADP+ <=> trans-Hex-2-enoyl-[acp] + NADPH + H+ (R04956, EC 1.3.1.10). Catalysed by enoyl-[acyl-carrier protein] reductase I: Tharo_1719.
9. Hexanoyl-[acp] + Malonyl-[acyl-carrier protein] => 3-Oxooctanoyl-[acp]. Reaction R04957.
10. 3-Oxooctanoyl-[acp] => (3R)-3-Hydroxyoctanoyl-[acyl-carrier protein]. (3R)-3-Hydroxyoctanoyl-[acyl-carrier protein] + NADP+ <=> 3-Oxooctanoyl-[acp] + NADPH + H+ (R04536, EC 1.1.1.100). Catalysed by 3-oxoacyl-[acyl-carrier protein] reductase: Tharo_1312.
11. (3R)-3-Hydroxyoctanoyl-[acyl-carrier protein] => trans-Oct-2-enoyl-[acp]. Reaction R04537.
12. trans-Oct-2-enoyl-[acp] => Octanoyl-[acp]. Octanoyl-[acp] + NAD+ <=> trans-Oct-2-enoyl-[acp] + NADH + H+ (R04958, EC 1.3.1.9). Catalysed by enoyl-[acyl-carrier protein] reductase I: Tharo_1719. Alternatively: Octanoyl-[acp] + NADP+ <=> trans-Oct-2-enoyl-[acp] + NADPH + H+ (R04959, EC 1.3.1.10). Catalysed by enoyl-[acyl-carrier protein] reductase I: Tharo_1719.
13. Octanoyl-[acp] + Malonyl-[acyl-carrier protein] => 3-Oxodecanoyl-[acp]. Reaction R04960.
14. 3-Oxodecanoyl-[acp] => (3R)-3-Hydroxydecanoyl-[acyl-carrier protein]. (3R)-3-Hydroxydecanoyl-[acyl-carrier protein] + NADP+ <=> 3-Oxodecanoyl-[acp] + NADPH (R04534, EC 1.1.1.100). Catalysed by 3-oxoacyl-[acyl-carrier protein] reductase: Tharo_1312.
15. (3R)-3-Hydroxydecanoyl-[acyl-carrier protein] => trans-Dec-2-enoyl-[acp]. Reaction R04535.
16. trans-Dec-2-enoyl-[acp] => Decanoyl-[acp]. Decanoyl-[acp] + NAD+ <=> trans-Dec-2-enoyl-[acp] + NADH + H+ (R04961, EC 1.3.1.9). Catalysed by enoyl-[acyl-carrier protein] reductase I: Tharo_1719. Alternatively: Decanoyl-[acp] + NADP+ <=> trans-Dec-2-enoyl-[acp] + NADPH + H+ (R04962, EC 1.3.1.10). Catalysed by enoyl-[acyl-carrier protein] reductase I: Tharo_1719.
17. Decanoyl-[acp] + Malonyl-[acyl-carrier protein] => 3-Oxododecanoyl-[acp]. Reaction R04963.
18. 3-Oxododecanoyl-[acp] => (3R)-3-Hydroxydodecanoyl-[acyl-carrier protein]. (3R)-3-Hydroxydodecanoyl-[acyl-carrier protein] + NADP+ <=> 3-Oxododecanoyl-[acp] + NADPH + H+ (R04964, EC 1.1.1.100). Catalysed by 3-oxoacyl-[acyl-carrier protein] reductase: Tharo_1312.
19. (3R)-3-Hydroxydodecanoyl-[acyl-carrier protein] => trans-Dodec-2-enoyl-[acp]. Reaction R04965.
20. trans-Dodec-2-enoyl-[acp] => Dodecanoyl-[acyl-carrier protein]. Dodecanoyl-[acyl-carrier protein] + NAD+ <=> trans-Dodec-2-enoyl-[acp] + NADH + H+ (R04724, EC 1.3.1.9). Catalysed by enoyl-[acyl-carrier protein] reductase I: Tharo_1719. Alternatively: Dodecanoyl-[acyl-carrier protein] + NADP+ <=> trans-Dodec-2-enoyl-[acp] + NADPH + H+ (R04725, EC 1.3.1.10). Catalysed by enoyl-[acyl-carrier protein] reductase I: Tharo_1719.
21. Dodecanoyl-[acyl-carrier protein] + Malonyl-[acyl-carrier protein] => 3-Oxotetradecanoyl-[acp]. Reaction R04726.
22. 3-Oxotetradecanoyl-[acp] => (3R)-3-Hydroxytetradecanoyl-[acyl-carrier protein]. (3R)-3-Hydroxytetradecanoyl-[acyl-carrier protein] + NADP+ <=> 3-Oxotetradecanoyl-[acp] + NADPH + H+ (R04566, EC 1.1.1.100). Catalysed by 3-oxoacyl-[acyl-carrier protein] reductase: Tharo_1312.
23. (3R)-3-Hydroxytetradecanoyl-[acyl-carrier protein] => trans-Tetradec-2-enoyl-[acp]. Reaction R04568.
24. trans-Tetradec-2-enoyl-[acp] => Tetradecanoyl-[acp]. Tetradecanoyl-[acp] + NAD+ <=> trans-Tetradec-2-enoyl-[acp] + NADH + H+ (R04966, EC 1.3.1.9). Catalysed by enoyl-[acyl-carrier protein] reductase I: Tharo_1719. Alternatively: Tetradecanoyl-[acp] + NADP+ <=> trans-Tetradec-2-enoyl-[acp] + NADPH + H+ (R04967, EC 1.3.1.10). Catalysed by enoyl-[acyl-carrier protein] reductase I: Tharo_1719.
25. Tetradecanoyl-[acp] + Malonyl-[acyl-carrier protein] => 3-Oxohexadecanoyl-[acp]. Reaction R04968.
26. 3-Oxohexadecanoyl-[acp] => (3R)-3-Hydroxypalmitoyl-[acyl-carrier protein]. (3R)-3-Hydroxypalmitoyl-[acyl-carrier protein] + NADP+ <=> 3-Oxohexadecanoyl-[acp] + NADPH + H+ (R04543, EC 1.1.1.100). Catalysed by 3-oxoacyl-[acyl-carrier protein] reductase: Tharo_1312.
27. (3R)-3-Hydroxypalmitoyl-[acyl-carrier protein] => trans-Hexadec-2-enoyl-[acp]. Reaction R04544.
28. trans-Hexadec-2-enoyl-[acp] => Hexadecanoyl-[acp]. Hexadecanoyl-[acp] + NAD+ <=> trans-Hexadec-2-enoyl-[acp] + NADH + H+ (R04969, EC 1.3.1.9). Catalysed by enoyl-[acyl-carrier protein] reductase I: Tharo_1719. Alternatively: Hexadecanoyl-[acp] + NADP+ <=> trans-Hexadec-2-enoyl-[acp] + NADPH + H+ (R04970, EC 1.3.1.10). Catalysed by enoyl-[acyl-carrier protein] reductase I: Tharo_1719.

## Further reactions
Acetyl-CoA => Malonyl-CoA. ATP + Acetyl-CoA + HCO3- <=> ADP + Orthophosphate + Malonyl-CoA (R00742, EC 6.4.1.2). Catalysed by acetyl-CoA carboxylase, biotin carboxylase subunit: Tharo_2919; acetyl-CoA carboxylase carboxyl transferase subunit alpha: Tharo_0979; acetyl-CoA carboxylase carboxyl transferase subunit beta: Tharo_1191; acetyl-CoA carboxylase biotin carboxyl carrier protein: Tharo_0905.
3-Oxostearoyl-[acp] => (3R)-3-Hydroxyoctadecanoyl-[acyl-carrier protein]. 3-Oxostearoyl-[acp] + NADPH + H+ <=> (3R)-3-Hydroxyoctadecanoyl-[acyl-carrier protein] + NADP+ (R07763, EC 1.1.1.100). Catalysed by 3-oxoacyl-[acyl-carrier protein] reductase: Tharo_1312.
(2E)-Octadecenoyl-[acp] => Octadecanoyl-[acyl-carrier protein]. (2E)-Octadecenoyl-[acp] + NADH + H+ <=> Octadecanoyl-[acyl-carrier protein] + NAD+ (R07765, EC 1.3.1.9). Catalysed by enoyl-[acyl-carrier protein] reductase I: Tharo_1719.

## Modules complete in this genome
Fatty acid biosynthesis, elongation (M00083)
beta-Oxidation (M00087)

## Related pathways
Citrate cycle (TCA cycle)
